Path2Models BMID000000142283: Biosynthesis of siderophore group nonribosomal peptides
Organism: Microcoleus sp. PCC 7113
2 reactions and 2 genes.
The model assigns no subsystems; reactions are grouped by the KEGG pathway of their KEGG reaction, so a group may be only a fragment of its pathway. Arrows are two-way because the pipeline did not curate directions.

1. chorismate hydroxymutase (MNXR3070_i), EC 5.4.4.2, 5.4.99.6
   chorismate(2-) <=> isochorismate(2-)  (intracellular)
   Genes: Mic7113_2145 or Mic7113_1759

2. isochorismate pyruvate-lyase (salicylate-forming) (MNXR9228_i), EC 4.2.99.21
   pyruvate + salicylate <=> isochorismate(2-)  (intracellular)
   Genes: Mic7113_1759